iDJ1518 (MetaSys-LISBP/ethanolamine_metabolism): Pentose phosphate pathway
Organism: Escherichia coli str. K-12 substr. MG1655
12 reactions and 14 genes.
The model file names no subsystems; reactions are grouped by the subsystem or pathway that their identifiers have in BiGG, VMH, KEGG or MetaCyc, so a group may be only a fragment of its pathway.

1. Glucose 6-phosphate dehydrogenase, EC 1.1.1.363, 1.1.1.49
   D-Glucose 6-phosphate + Nicotinamide adenine dinucleotide phosphate <=> 6-phospho-D-glucono-1,5-lactone + H+ + Nicotinamide adenine dinucleotide phosphate - reduced  (cytosol)
   Genes: zwf [b1852]

2. 6-phosphogluconolactonase, EC 3.1.1.31
   6-phospho-D-glucono-1,5-lactone + H2O => 6-Phospho-D-gluconate + H+  (cytosol)
   Genes: pgl [b0767]

3. 6-phosphogluconate dehydratase, EC 4.2.1.12
   6-Phospho-D-gluconate => 2-Dehydro-3-deoxy-D-gluconate 6-phosphate + H2O  (cytosol)
   Genes: edd [b1851]

4. 2-dehydro-3-deoxy-phosphogluconate aldolase, EC 4.1.2.14, 4.1.2.55
   2-Dehydro-3-deoxy-D-gluconate 6-phosphate => Glyceraldehyde 3-phosphate + Pyruvate  (cytosol)
   Genes: eda [b1850]

5. Transaldolase, EC 2.2.1.2
   Glyceraldehyde 3-phosphate + Sedoheptulose 7-phosphate <=> D-Erythrose 4-phosphate + D-Fructose 6-phosphate  (cytosol)
   Genes: talB [b0008] or talA [b2464]

6. Sedoheptulose 1,7-bisphosphate D-glyceraldehyde-3-phosphate-lyase, EC 4.1.2, 4.1.2.13
   Sedoheptulose 1,7-bisphosphate <=> Dihydroxyacetone phosphate + D-Erythrose 4-phosphate  (cytosol)
   Genes: fbaA [b2925]

7. Transketolase, EC 2.2.1.1
   D-Erythrose 4-phosphate + D-Xylulose 5-phosphate <=> D-Fructose 6-phosphate + Glyceraldehyde 3-phosphate  (cytosol)
   Genes: tktA [b2935] or tktB [b2465]

8. Transketolase, EC 2.2.1.1
   Alpha-D-Ribose 5-phosphate + D-Xylulose 5-phosphate <=> Glyceraldehyde 3-phosphate + Sedoheptulose 7-phosphate  (cytosol)
   Genes: tktA [b2935] or tktB [b2465]

9. Phosphofructokinase (s7p), EC 2.7.1, 2.7.1.11
   ATP + Sedoheptulose 7-phosphate => ADP + H+ + Sedoheptulose 1,7-bisphosphate  (cytosol)
   Genes: pfkA [b3916]

10. Phosphogluconate dehydrogenase, EC 1.1.1.351, 1.1.1.44
   6-Phospho-D-gluconate + Nicotinamide adenine dinucleotide phosphate => CO2 + Nicotinamide adenine dinucleotide phosphate - reduced + D-Ribulose 5-phosphate  (cytosol)
   Genes: gnd [b2029]

11. Ribulose 5-phosphate 3-epimerase, EC 5.1.3.1
   D-Ribulose 5-phosphate <=> D-Xylulose 5-phosphate  (cytosol)
   Genes: rpe [b3386]

12. Ribose-5-phosphate isomerase, EC 5.3.1.6
   Alpha-D-Ribose 5-phosphate <=> D-Ribulose 5-phosphate  (cytosol)
   Genes: rpiA [b2914] or rpiB [b4090]